Organism: Saccharomyces cerevisiae S288C
Source: YMDB

Reactions of these enzymes among the pathway's metabolites
1. PA(10:0/14:1(9Z)) + Hydrogen Ion + Cytidine triphosphate => Pyrophosphate + CDP-DG(10:0/14:1(9Z)); enzyme: Phosphatidate cytidylyltransferase (CDS1), Phosphatidate cytidylyltransferase, mitochondrial (TAM41)
2. CDP-DG(10:0/14:1(9Z)) + Glycerol 3-phosphate => PGP(16:0/16:0) + Hydrogen Ion + Cytidine monophosphate; enzyme: CDP-diacylglycerol--glycerol-3-phosphate 3-phosphatidyltransferase (PGS1)
3. PGP(16:0/16:0) + water => phosphate + PG(16:0/16:0); enzyme: Phosphatidylglycerophosphatase GEP4, mitochondrial (GEP4)
4. PG(16:0/16:0) + CDP-DG(20:0/20:1(11Z)) => Cytidine monophosphate + Hydrogen Ion + CL(10:0/14:1(9Z)/20:0/20:1(11Z)); enzyme: Cardiolipin synthase (CRD1)
5. CL(10:0/14:1(9Z)/20:0/20:1(11Z)) => 1-MLCL(0:0/10:0/14:1(9Z)/20:0); enzyme: Cld1p (N1P9W4)
6. 2-MLCL(10:0/14:1(9Z)/20:0/0:0) => CL(10:0/14:1(9Z)/20:0/20:1(11Z)); enzyme: Taz1p (N1NWI7)

Proteins
Probable 1-acyl-sn-glycerol-3-phosphate acyltransferase (SLC1, YDL052C, P33333); Glycerol-3-phosphate O-acyltransferase 1 (GPT1, YBL011W, P32784); Glycerol-3-phosphate O-acyltransferase 2 (GPT2, YKR067W, P36148); Lysophospholipid acyltransferase (ALE1, YOR175C, Q08548); CDP-diacylglycerol--glycerol-3-phosphate 3-phosphatidyltransferase (PGS1, YCL004W, P25578); Phosphatidate cytidylyltransferase (CDS1, YBR029C, P38221); Cardiolipin synthase (CRD1, YDL142C, Q07560); Lipase 5 (TGL5, YOR081C, Q12043); Lipase 4 (TGL4, YKR089C, P36165); Phosphatidylglycerophosphatase GEP4, mitochondrial (GEP4, YHR100C, P38812); Taz1p (N1NWI7); Cld1p (N1P9W4); Mitochondrial distribution and morphology protein 35 (MDM35, YKL053C-A, O60200); Mitochondrial distribution and morphology protein 10 (MDM10, YAL010C, P18409); Maintenance of mitochondrial morphology protein 1 (MMM1, YLL006W, P41800); Mitochondrial distribution and morphology protein 34 (MDM34, YGL219C, P53083); Phosphatidate cytidylyltransferase, mitochondrial (TAM41, YGR046W, P53230); Protein UPS1, mitochondrial (UPS1, YLR193C, Q05776); Lysophosphatidic acid:oleoyl-CoA acyltransferase 1 (LOA1, YPR139C, Q06508); Mitochondrial distribution and morphology protein 12 (MDM12, YOL009C, Q92328)

Metabolites
Coenzyme A; Glycerol 3-phosphate; Pyrophosphate; LPA(16:0/0:0); Cytidine triphosphate; Palmityl-CoA; Dihydroxyacetone phosphate; Cytidine monophosphate; NADPH; NADP; hexadec-2-enoyl-CoA; palmitoyl-CoA; hydron; water; phosphate; PA(16:0/16:1(9Z)); CL(10:0/14:1(9Z)/20:0/20:1(11Z)); 1-MLCL(0:0/10:0/14:1(9Z)/20:0); 2-MLCL(10:0/14:1(9Z)/20:0/0:0); CDP-DG(10:0/14:1(9Z)); CDP-DG(20:0/20:1(11Z)); PA(10:0/14:1(9Z)); PGP(16:0/16:0); PG(16:0/16:0); Glycerone phosphate

Pathway: Cardiolipin Biosynthesis CL(10:0/14:1(9Z)/20:0/20:1(11Z)) (PW004669)